L-cysteine degradation II in an organism or community that the file does not name
Subsystem of GCA_000018045.1 (dienerlab/2026_strain_course), a genome-scale metabolic model of an organism or community that the file does not name. It holds 7 reactions and 11 genes.

1. L-cystathionine cysteine-lyase (deaminating; 2-oxobutanoate-forming) (rxn00742_c0), EC 4.4.1.1, 4.4.1.28
   H2O + Cystathionine -> NH3 + 2-Oxobutyrate + L-Cysteine  (cytosol)
   Genes: CP000822_1_1356 or CP000822_1_1418 or CP000822_1_2251 or CP000822_1_2365 or CP000822_1_2540 or CP000822_1_2888 or CP000822_1_309 or CP000822_1_317 or CP000822_1_3749 or CP000822_1_3774 or CP000822_1_4137

2. L-Cysteine hydrogen-sulfide-lyase (deaminating; pyruvate-forming) (rxn00566_c0), EC 4.4.1.13
   H2O + L-Cysteine -> H+ + Pyruvate + NH3 + H2S  (cytosol)
   Genes: CP000822_1_1356 or CP000822_1_1418 or CP000822_1_2251 or CP000822_1_2365 or CP000822_1_2540 or CP000822_1_2888 or CP000822_1_309 or CP000822_1_317 or CP000822_1_3749 or CP000822_1_3774 or CP000822_1_4137

3. L-Cystine L-Cysteine-lyase (deaminating) (rxn01735_c0), EC 4.4.1.13
   H2O + L-Cystine <-> Pyruvate + NH3 + Thiocysteine  (cytosol)
   Genes: CP000822_1_1356 or CP000822_1_1418 or CP000822_1_2251 or CP000822_1_2365 or CP000822_1_2540 or CP000822_1_2888 or CP000822_1_309 or CP000822_1_317 or CP000822_1_3749 or CP000822_1_3774 or CP000822_1_4137

4. Selenomethionine methanethiol-lyase (deaminating) (rxn03263_c0), EC 4.4.1.1, 4.4.1.28
   H2O + Selenomethionine <-> NH3 + 2-Oxobutyrate + Methaneselenol  (cytosol)
   Genes: CP000822_1_1356 or CP000822_1_1418 or CP000822_1_2251 or CP000822_1_2365 or CP000822_1_2540 or CP000822_1_2888 or CP000822_1_309 or CP000822_1_317 or CP000822_1_3749 or CP000822_1_3774 or CP000822_1_4137

5. Selenocystathionine Lysteine-lyase (deaminating) (rxn03374_c0), EC 4.4.1.1, 4.4.1.28
   H2O + Selenocystathionine <-> NH3 + 2-Oxobutyrate + Selenocysteine  (cytosol)
   Genes: CP000822_1_1356 or CP000822_1_1418 or CP000822_1_2251 or CP000822_1_2365 or CP000822_1_2540 or CP000822_1_2888 or CP000822_1_309 or CP000822_1_317 or CP000822_1_3749 or CP000822_1_3774 or CP000822_1_4137

6. 2-Aminobut-2-enoate aminohydrolase (spontaneous) (rxn14167_c0), EC 4.4.1.1, 4.4.1.28
   H2O + 2-Aminobut-2-enoate -> NH3 + 2-Oxobutyrate  (cytosol)
   Genes: CP000822_1_1356 or CP000822_1_1418 or CP000822_1_2251 or CP000822_1_2365 or CP000822_1_2540 or CP000822_1_2888 or CP000822_1_309 or CP000822_1_317 or CP000822_1_3749 or CP000822_1_3774 or CP000822_1_4137

7. 2-iminopropanoate deaminase (rxn44493_c0), EC 3.5.99.10
   H2O + 2-iminiopropanoate -> Pyruvate + NH3  (cytosol)

Genes: CP000822_1_1356, CP000822_1_1418, CP000822_1_2251, CP000822_1_2365, CP000822_1_2540, CP000822_1_2888, CP000822_1_309, CP000822_1_317, CP000822_1_3749, CP000822_1_3774, CP000822_1_4137